One subsystem of Mergem of draft translated to metanetx (mergem v1.1.0) (natJimenez/eukaryo_methods), a genome-scale metabolic model of an organism or community that the file does not name: 3 reactions and 4 genes.
The model file names no subsystems; reactions are grouped by the subsystem or pathway that their identifiers have in BiGG, VMH, KEGG or MetaCyc, so a group may be only a fragment of its pathway.

- S-adenosyl-L-methionine + an L-histidine-[translation elongation factor 2] → a 2-[(3S)-3-amino-3-carboxypropyl]-L-histidine-[translation elongation factor 2] + S-methyl-5'-thioadenosine + H+ in the cytosol. 2-(3-amino-3-carboxypropyl)histidine synthase, encoded by gp_EGW__ZERO____EIGHT____ONE____ONE____ZERO______FOUR____SIX______ONE__ or gp_EGW__ONE____FOUR____TWO____TWO____FOUR______FOUR____SIX______ONE__.
- 3 S-adenosyl-L-methionine + a 2-[(3S)-3-amino-3-carboxypropyl]-L-histidine-[translation elongation factor 2] → a diphthine-[translation elongation factor 2] + 3 S-adenosyl-L-homocysteine + 3 H+ in the cytosol. diphthine synthase, encoded by gp_EGW__ONE____TWO____FOUR____ONE____ONE______FOUR____SIX______ONE__.
- a diphthine-[translation elongation factor 2] + ammonium + ATP → H+ + a diphthamide-[translation elongation factor 2] + AMP + diphosphate in the cytosol. diphthine—ammonia ligase, encoded by gp_EGV__NINE____TWO____NINE____ZERO____ONE______FOUR____SIX______ONE__.

Subsystem: diphthamide biosynthesis I (archaea)